Model Exported from COBRA Toolbox (hongzhonglu/yeast_GEM_multi_omics_analysis): Fatty acid ester pathway
Organism: Saccharomyces cerevisiae S288C
22 reactions and 23 genes.

1. alcohol acyltransferase (hexanoyl-CoA)
   ethanol + hexanoyl-CoA <=> CoA + ethyl hexanoate  (cytoplasm)
   Genes: EHT1 or EEB1
   Note: added for FA ester pathways (PR #190)

2. alcohol acyltransferase (octanoyl-CoA)
   ethanol + octanoyl-CoA <=> CoA + ethyl octanoate  (cytoplasm)
   Genes: EHT1 or EEB1
   Note: added for FA ester pathways (PR #190)

3. alcohol acyltransferase (butyryl-CoA)
   ethanol + butanoyl-CoA <=> CoA + ethyl butanoate  (cytoplasm)
   Genes: EHT1 or EEB1
   Note: added for FA ester pathways (PR #190)

4. alcohol acyltransferase (decanoyl-CoA)
   ethanol + decanoyl-CoA <=> CoA + ethyl decanoate  (cytoplasm)
   Genes: EHT1 or EEB1
   Note: added for FA ester pathways (PR #190)

5. pyruvate decarboxylase (aldedyde-forming)
   2-oxobutanoate + H+ => CO2 + propanal  (cytoplasm)
   Genes: PDC6 or PDC1 or PDC5
   Note: added for FA ester pathways (PR #190)

6. aldehyde dehydrogenase (1-propanol, NAD)
   H+ + NADH + propanal => NAD + propanol  (cytoplasm)
   Genes: ADH5 or SFA1 or ADH1
   Note: added for FA ester pathways (PR #190)

7. aldehyde dehydrogenase (1-propanol, NADP)
   H+ + NADPH + propanal => NADP(+) + propanol  (cytoplasm)
   Genes: ADH7 or YPR1 or ADH6
   Note: added for FA ester pathways (PR #190)

8. aldehyde dehydrogenase
   H2O + NAD + propanal <=> H+ + NADH + propionate  (cytoplasm)
   Genes: ALD2 or ALD3 or ALD4
   Note: added for FA ester pathways (PR #190)

9. aldehyde dehydrogenase (1-propanol, NAD)
   H+ + NADH + propanal => NAD + propanol  (cytoplasm)
   Genes: ADH4 or ADH3
   Note: added for FA ester pathways (PR #190)

10. 2-oxo acid decarboxylase
   4-methylthio-2-oxobutanoate + H+ <=> CO2 + methional  (cytoplasm)
   Genes: ARO9
   Note: added for FA ester pathways (PR #190)

11. aldehyde dehydrogenase (methionol, NAD)
   H+ + NADH + methional => NAD + methionol  (cytoplasm)
   Genes: ADH5 or SFA1 or ADH1
   Note: added for FA ester pathways (PR #190)

12. aldehyde dehydrogenase (methionol, NADP)
   H+ + NADPH + methional => NADP(+) + methionol  (cytoplasm)
   Genes: ADH7 or YPR1 or ADH6
   Note: added for FA ester pathways (PR #190)

13. aldehyde dehydrogenase (methionol, NAD)
   H+ + NADH + methional => NAD + methionol  (cytoplasm)
   Genes: ADH4 or ADH3
   Note: added for FA ester pathways (PR #190)

14. pyruvate decarboxylase (hydroxy-phenyl)
   3-(4-hydroxyphenyl)pyruvate + H+ => CO2 + (4-hydroxyphenyl)acetaldehyde  (cytoplasm)
   Genes: PDC6 or PDC1 or PDC5
   Note: added for FA ester pathways (PR #190)

15. aldehyde dehydrogenase (tyrosol, NAD)
   H+ + NADH + (4-hydroxyphenyl)acetaldehyde => NAD + tyrosol  (cytoplasm)
   Genes: ADH5 or SFA1 or ADH1
   Note: added for FA ester pathways (PR #190)

16. aldehyde dehydrogenase (tyrosol, NADP)
   H+ + NADPH + (4-hydroxyphenyl)acetaldehyde => NADP(+) + tyrosol  (cytoplasm)
   Genes: ADH7 or YPR1 or ADH6
   Note: added for FA ester pathways (PR #190)

17. aldehyde dehydrogenase (tyrosol, NAD)
   H+ + NADH + (4-hydroxyphenyl)acetaldehyde => NAD + tyrosol  (cytoplasm)
   Genes: ADH4 or ADH3
   Note: added for FA ester pathways (PR #190)

18. short-chain-fatty-acid-CoA ligase (propionate)
   ATP + CoA + propionate <=> AMP + diphosphate + propionyl-CoA  (cytoplasm)
   Genes: FAA1 or FAA2 or FAA3 or FAA4
   Note: added for FA ester pathways (PR #190)

19. alcohol acyltransferase (propionyl-CoA)
   ethanol + propionyl-CoA <=> CoA + ethyl propionate  (cytoplasm)
   Genes: EHT1 or EEB1
   Note: added for FA ester pathways (PR #190)

20. ethyl-pyruvate esterase, c
   ethanol + H+ + pyruvate <=> H2O + ethyl pyruvate  (cytoplasm)
   Genes: IAH1
   Note: Volatile esters and polyphosphate curation (PR #337)

21. isobutyraldehyde dehydrogenase, c
   H2O + isobutyraldehyde + NAD <=> 2 H+ + NADH + isobutyrate  (cytoplasm)
   Genes: ALD4 or ALD6
   Note: Volatile esters and polyphosphate curation (PR #337)

22. 2-methylbutanal dehydrogenase, c
   2-methylbutanal + H2O + NAD <=> 2 H+ + NADH + 2-methylbutyrate  (cytoplasm)
   Genes: ALD4 or ALD6
   Note: Volatile esters and polyphosphate curation (PR #337)